Isoprenoid Biosynthesis in Rubrobacter xylanophilus DSM 9941
Subsystem of Rubrobacter_xylanophilus_DSM_9941_SEED_model (yw595/SEED), a genome-scale metabolic model of Rubrobacter xylanophilus DSM 9941. It holds 3 reactions and 2 genes.

1. MECDPDH (rxn05293)
   NADH + H+ + 2-C-methyl-D-erythritol2-4-cyclodiphosphate -> H2O + NAD + 1-Hydroxy-2-methyl-2-butenyl 4-diphosphate  (cytosol)
   Genes: peg.1293

2. 1-hydroxy-2-methyl-2-(E)-butenyl 4-diphosphate reductase (ipdp) (rxn08756), EC 1.17.1.2
   NADH + H+ + 1-Hydroxy-2-methyl-2-butenyl 4-diphosphate -> H2O + NAD + Isopentenyldiphosphate  (cytosol)
   Genes: peg.1958

3. 1-hydroxy-2-methyl-2-(E)-butenyl 4-diphosphate reductase (dmpp) (rxn08352), EC 1.17.1.2
   NADH + H+ + 1-Hydroxy-2-methyl-2-butenyl 4-diphosphate -> H2O + NAD + DMAPP  (cytosol)
   Genes: peg.1958